One subsystem of filtered-Reactions.tbl (DriesClose/Validation-PaRMMoSaHN), a genome-scale metabolic model of an organism or community that the file does not name: 5 reactions and 3 genes.

1. L-serine ammonia-lyase, EC 4.3.1.17, 4.2.1.13
   L-Serine -> Pyruvate + NH3  (cytosol)
   Genes: BCPNCO_03605 and BCPNCO_03610

2. L-Serine hydro-lyase (deaminating), EC 4.3.1.17, 4.2.1.13
   L-Serine <-> H2O + Dehydroalanine  (cytosol)
   Genes: BCPNCO_03605 and BCPNCO_03610

3. 2-Aminoacrylate aminohydrolase, EC 4.3.1.17, 4.2.1.13
   H2O + Dehydroalanine -> Pyruvate + NH3  (cytosol)
   Genes: BCPNCO_03605 and BCPNCO_03610

4. 5,10-Methylenetetrahydrofolate:glycine hydroxymethyltransferase, EC 2.1.2.1
   H2O + Glycine + 5-10-Methylenetetrahydrofolate <-> L-Serine + Tetrahydrofolate  (cytosol)
   Genes: BCPNCO_11595

5. 5,10-methylenetetrahydromethanopterin:glycine hydroxymethyltransferase, EC 2.1.2.1
   L-Serine + H4MPT -> H2O + Glycine + 5,10-Methylenetetrahydromethanopterin  (cytosol)
   Genes: BCPNCO_11595

Genes: BCPNCO_03605, BCPNCO_03610, BCPNCO_11595

Subsystem: glycine betaine degradation III